Pentose and glucuronate interconversions in Mobiluncus mulieris FB024 16
Subsystem of AGORA2 Mobiluncus mulieris FB024 16, a genome-scale metabolic model of Mobiluncus mulieris FB024 16, version 2.01. It holds 9 reactions and 9 genes.
Reactions are grouped by the subsystem they have in other AGORA2 strains.

- L-arabinitol + NADP+ ⇌ L-arabinose + H+ + NADPH in the cytoplasm. L-arabinitol:NADP oxidoreductase (EC 1.1.1.21), encoded by HMPREF9278_RS05005.
- D-glucuronate ⇌ D-Fructuronate in the cytoplasm. glucuronate isomerase (D-glucuronate) (EC 5.3.1.12), encoded by HMPREF9278_RS09805.
- D-Mannonate + NAD+ ⇌ D-Fructuronate + H+ + NADH in the cytoplasm. Mannonate oxidoreductase (EC 1.1.1.57), encoded by HMPREF9278_RS09785.
- D-Galacturonate ⇌ D-Tagaturonate in the cytoplasm. glucuronate isomerase (D-galacturonate) (EC 5.3.1.12), encoded by HMPREF9278_RS09805.
- D-Mannonate → 2-Dehydro-3-deoxy-D-gluconate + H2O in the cytoplasm. D-mannonate hydrolyase (EC 4.2.1.8), encoded by HMPREF9278_RS09790.
- 2-Dehydro-3-deoxy-D-gluconate + ATP → 2-Dehydro-3-deoxy-D-gluconate 6-phosphate + ADP + H+ in the cytoplasm. 2-dehydro-3-deoxygluconokinase (EC 2.7.1.178, 2.7.1.45), encoded by HMPREF9278_RS07700 or HMPREF9278_RS09800.
- L-Ribulose 5-phosphate ⇌ D-xylulose 5-phosphate(2-) in the cytoplasm. L-ribulose-phosphate 4-epimerase (EC 5.1.3.4), encoded by HMPREF9278_RS04375.
- ATP + L-xylulose ⇌ ADP + H+ + L-Xylulose 1-phosphate in the cytoplasm. Rhamnulokinase (EC 2.7.1.5), encoded by HMPREF9278_RS01775.
- aldehydo-D-xylose ⇌ D-xylulose in the cytoplasm. xylose isomerase (EC 5.3.1.5), encoded by HMPREF9278_RS02500.

Genes: HMPREF9278_RS05005, HMPREF9278_RS07700, HMPREF9278_RS09800, HMPREF9278_RS09805, HMPREF9278_RS09785, HMPREF9278_RS09790, HMPREF9278_RS04375, HMPREF9278_RS01775, HMPREF9278_RS02500